NparisiiERTm1 (maureencarey/paradigm): Glycolysis / Gluconeogenesis
Organism: an organism or community that the file does not name
13 reactions and 10 genes.
The model file names no subsystems; reactions are grouped by the subsystem or pathway that their identifiers have in BiGG, VMH, KEGG or MetaCyc, so a group may be only a fragment of its pathway.

1. Enolase (ENO), EC 4.2.1.11
   D-Glycerate 2-phosphate -> H2O + Phosphoenolpyruvate  (cytosol)
   Genes: NEPG_00680-t26_1-p1
   Rhea 10167, 10164; KEGG R00658; MetaNetX MNXR97932

2. Pyruvate kinase (PYK), EC 2.7.1.40
   ADP + H+ + Phosphoenolpyruvate -> ATP + Pyruvate  (cytosol)
   Genes: NEPG_01725-t26_1-p1
   Rhea 18160, 18157; KEGG R00200; MetaNetX MNXR103371

3. Pyruvate dehydrogenase (PDH), EC 1.2.4.1, 1.8.1.4, 1.2.1.51, 2.3.1.12
   CoA + NAD+ + Pyruvate -> Acetyl-CoA + CO2 + NADH  (cytosol)
   Genes: (NEPG_00402-t26_1-p1 and NEPG_02056-t26_1-p1) or NEPG_00402-t26_1-p1 or NEPG_02056-t26_1-p1
   Rhea 28042, 28044; KEGG R00209; MetaNetX MNXR102425

4. Phosphoglycerate mutase (PGM), EC 5.4.2.11, 5.4.2.12, 5.4.2.1
   D-Glycerate 2-phosphate -> 3-Phospho-D-glycerate  (cytosol)
   Genes: NEPG_02523-t26_1-p1
   Rhea 15904, 15903; KEGG R01518; MetaNetX MNXR102547

5. Phosphoglycerate kinase (PGK), EC 2.7.2.3
   3-Phospho-D-glycerate + ATP -> 3-Phospho-D-glyceroyl phosphate + ADP  (cytosol)
   Genes: NEPG_00672-t26_1-p1 or NEPG_01713-t26_1-p1
   Rhea 14804, 14801; KEGG R01512; MetaNetX MNXR102538

6. Diphosphoglyceromutase (DPGM), EC 5.4.2.4
   3-Phospho-D-glyceroyl phosphate -> 2 3 Disphospho D glycerate + H+  (cytosol)
   Genes: NEPG_02523-t26_1-p1
   MetaNetX MNXR97765

7. ADP-dependent glucokinase (GK_adp), EC 2.7.1.147
   ADP + D-Glucose -> AMP + D-Glucose 6-phosphate + H+  (cytosol)
   Rhea 11463, 11461; KEGG R05804; MetaNetX MNXR100146

8. Glucose-6-phosphate isomerase (PGI), EC 5.3.1.9
   D-Glucose 6-phosphate -> D-Fructose 6-phosphate  (cytosol)
   Genes: NEPG_00442-t26_1-p1
   MetaNetX MNXR102535

9. Phosphofructokinase (PFK), EC 2.7.1.11
   ATP + D-Fructose 6-phosphate -> ADP + D-Fructose 1,6-bisphosphate + H+  (cytosol)
   Genes: (NEPG_01496-t26_1-p1 and NEPG_01496-t26_1-p1) or NEPG_01496-t26_1-p1
   Rhea 16111, 16112; MetaNetX MNXR102507

10. Fructose-bisphosphatase (FBP), EC 3.1.3.11
   D-Fructose 1,6-bisphosphate + H2O -> D-Fructose 6-phosphate + Phosphate  (cytosol)
   Rhea 11067, 11065; MetaNetX MNXR99465

11. Fructose-bisphosphate aldolase (FBA), EC 4.1.2.13
   D-Fructose 1,6-bisphosphate <-> Dihydroxyacetone phosphate + Glyceraldehyde 3-phosphate  (cytosol)
   Rhea 14730, 14729; KEGG R01068; MetaNetX MNXR99459

12. Triose-phosphate isomerase (TPI), EC 5.3.1.1
   Dihydroxyacetone phosphate -> Glyceraldehyde 3-phosphate  (cytosol)
   Genes: NEPG_01713-t26_1-p1
   Rhea 18586, 18588; KEGG R01015; MetaNetX MNXR104918

13. Glyceraldehyde-3-phosphate dehydrogenase (GAPD), EC 1.2.1.12, 1.2.1.59
   Glyceraldehyde 3-phosphate + NAD+ + Phosphate -> 3-Phospho-D-glyceroyl phosphate + H+ + NADH  (cytosol)
   Genes: NEPG_00563-t26_1-p1
   Rhea 10301, 10302; KEGG R01061; MetaNetX MNXR100040